# Metabolic pathways - Sinorhizobium sp. RAC02 (part 4 of 9)
KEGG pathway six01100
Organism: Sinorhizobium sp. RAC02 (Prokaryotes > Bacteria > Alphaproteobacteria > Sinorhizobium)
Projected from a reference pathway through KEGG orthologs, so not all of it need apply to this organism.

Cobalamin biosynthesis, anaerobic, uroporphyrinogen III => sirohydrochlorin => cobyrinate a,c-diamide (module M00924, partly present)
13) Cobyrinate <=> Cob(II)yrinate a,c diamide. Cobyrinate + 2 L-Glutamine + 2 ATP + 2 H2O <=> Cob(II)yrinate a,c diamide + 2 L-Glutamate + 2 ADP + 2 Orthophosphate (R05815, EC 6.3.5.11). Catalysed by cobyrinic acid a,c-diamide synthase: cobB.

Heme biosynthesis, plants and bacteria, glutamate => heme (module M00121, partly present)
1) L-Glutamate <=> L-Glutamyl-tRNA(Glu). tRNA(Glu) + L-Glutamate + ATP <=> L-Glutamyl-tRNA(Glu) + Diphosphate + AMP (R05578, EC 6.1.1.17). Catalysed by glutamyl-tRNA synthetase: gltX (BSY16_3765).
2) L-Glutamyl-tRNA(Glu) <=> (S)-4-Amino-5-oxopentanoate. Reaction R04109. No gene is listed for this step.
3) (S)-4-Amino-5-oxopentanoate <=> 5-Aminolevulinate. 5-Aminolevulinate <=> (S)-4-Amino-5-oxopentanoate (R02272, EC 5.4.3.8). Catalysed by glutamate-1-semialdehyde 2,1-aminomutase: BSY16_4883, BSY16_5705.
4) 5-Aminolevulinate <=> Porphobilinogen. 2 5-Aminolevulinate <=> Porphobilinogen + 2 H2O (R00036, EC 4.2.1.24). Catalysed by porphobilinogen synthase: BSY16_1634.
5) Porphobilinogen <=> Hydroxymethylbilane. 4 Porphobilinogen + H2O <=> Hydroxymethylbilane + 4 Ammonia (R00084, EC 2.5.1.61). Catalysed by hydroxymethylbilane synthase: hemC (BSY16_3407).
6) Hydroxymethylbilane <=> Uroporphyrinogen III. Hydroxymethylbilane <=> Uroporphyrinogen III + H2O (R03165, EC 4.2.1.75). Catalysed by uroporphyrinogen-III synthase: BSY16_3406.
7) Uroporphyrinogen III <=> Coproporphyrinogen III. Uroporphyrinogen III <=> Coproporphyrinogen III + 4 CO2 (R03197, EC 4.1.1.37). Catalysed by uroporphyrinogen decarboxylase: hemE (BSY16_3172).
8) Coproporphyrinogen III <=> Protoporphyrinogen IX. Coproporphyrinogen III + Oxygen <=> Protoporphyrinogen IX + 2 CO2 + 2 H2O (R03220, EC 1.3.3.3). Catalysed by coproporphyrinogen III oxidase: BSY16_332. Alternatively: Coproporphyrinogen III + 2 S-Adenosyl-L-methionine <=> Protoporphyrinogen IX + 2 CO2 + 2 L-Methionine + 2 5'-Deoxyadenosine (R06895, EC 1.3.98.3). Catalysed by oxygen-independent coproporphyrinogen III oxidase: hemN (BSY16_4422), hemN (BSY16_798).
9) Protoporphyrinogen IX <=> Protoporphyrin. Protoporphyrinogen IX + 3 Acceptor <=> Protoporphyrin + 3 Reduced acceptor (R12605, EC 1.3.99.-). Catalysed by protoporphyrinogen IX oxidase: BSY16_3173.
10) Protoporphyrin <=> Heme. Protoporphyrin + Fe2+ <=> Heme + 2 H+ (R00310, EC 4.98.1.1). Catalysed by protoporphyrin/coproporphyrin ferrochelatase: hemH (BSY16_3873).

Reductive pentose phosphate cycle (Calvin cycle) (module M00165, partly present)
1) CO2 + D-Ribulose 1,5-bisphosphate <=> 3-Phospho-D-glycerate. Reaction R00024. No gene is listed for this step.
2) 3-Phospho-D-glycerate <=> 3-Phospho-D-glyceroyl phosphate. Reaction R01512 (BSY16_3911), as in step 3 of module M00002.
3) 3-Phospho-D-glyceroyl phosphate <=> D-Glyceraldehyde 3-phosphate. Reaction R01061 (gap), as in step 2 of module M00002.
4) D-Glyceraldehyde 3-phosphate <=> Glycerone phosphate. Reaction R01015 (tpiA), as in step 1 of module M00002.
5) D-Glyceraldehyde 3-phosphate + Glycerone phosphate <=> D-Fructose 1,6-bisphosphate. D-Fructose 1,6-bisphosphate <=> Glycerone phosphate + D-Glyceraldehyde 3-phosphate (R01068, EC 4.1.2.13). Catalysed by fructose-bisphosphate aldolase, class I: BSY16_4323; fructose-bisphosphate aldolase, class II: fba (BSY16_4871).
6) D-Fructose 1,6-bisphosphate <=> D-Fructose 6-phosphate. Reaction R00762. No gene is listed for this step.
7) D-Fructose 6-phosphate + D-Glyceraldehyde 3-phosphate <=> D-Erythrose 4-phosphate + D-Xylulose 5-phosphate. Reaction R01067 (tkt, BSY16_4811, BSY16_4812), as in step 8 of module M00004.
8) D-Erythrose 4-phosphate + Glycerone phosphate <=> Sedoheptulose 1,7-bisphosphate. Sedoheptulose 1,7-bisphosphate <=> Glycerone phosphate + D-Erythrose 4-phosphate (R01829, EC 4.1.2.13). Catalysed by fructose-bisphosphate aldolase, class I: BSY16_4323; fructose-bisphosphate aldolase, class II: fba.
9) From the product of step 7: D-Erythrose 4-phosphate + D-Fructose 6-phosphate <=> Sedoheptulose 7-phosphate + D-Glyceraldehyde 3-phosphate. Reaction R08575 (tal), as in step 7 of module M00004.
10) From the product of step 8: Sedoheptulose 1,7-bisphosphate <=> Sedoheptulose 7-phosphate. Reaction R01845. No gene is listed for this step.
11) Sedoheptulose 7-phosphate + D-Glyceraldehyde 3-phosphate <=> D-Ribose 5-phosphate + D-Xylulose 5-phosphate. Reaction R01641 (tkt, BSY16_4811, BSY16_4812), as in step 6 of module M00004.
12) D-Ribose 5-phosphate <=> D-Ribulose 5-phosphate. Reaction R01056 (rpiA), as in step 5 of module M00004.
13) From the product of step 11: D-Xylulose 5-phosphate <=> D-Ribulose 5-phosphate. Reaction R01529 (rpe), as in step 4 of module M00004.
14) D-Ribulose 5-phosphate <=> D-Ribulose 1,5-bisphosphate. Reaction R01523. No gene is listed for this step.

KDO2-lipid A biosynthesis, Raetz pathway, LpxL-LpxM type (module M00060, partly present)
1) UDP-N-acetyl-alpha-D-glucosamine <=> UDP-3-O-(3-hydroxytetradecanoyl)-N-acetylglucosamine. (3R)-3-Hydroxytetradecanoyl-[acyl-carrier protein] + UDP-N-acetyl-alpha-D-glucosamine <=> Acyl-carrier protein + UDP-3-O-(3-hydroxytetradecanoyl)-N-acetylglucosamine (R04567, EC 2.3.1.129). Catalysed by UDP-N-acetylglucosamine acyltransferase: lpxA (BSY16_1201).
2) UDP-3-O-(3-hydroxytetradecanoyl)-N-acetylglucosamine <=> UDP-3-O-(3-hydroxytetradecanoyl)-D-glucosamine. UDP-3-O-(3-hydroxytetradecanoyl)-N-acetylglucosamine + H2O <=> UDP-3-O-(3-hydroxytetradecanoyl)-D-glucosamine + Acetate (R04587, EC 3.5.1.108). Catalysed by UDP-3-O-[3-hydroxymyristoyl] N-acetylglucosamine deacetylase: lpxC (BSY16_630).
3) UDP-3-O-(3-hydroxytetradecanoyl)-D-glucosamine <=> UDP-2,3-bis(3-hydroxytetradecanoyl)glucosamine. UDP-3-O-(3-hydroxytetradecanoyl)-D-glucosamine + (3R)-3-Hydroxytetradecanoyl-[acyl-carrier protein] <=> UDP-2,3-bis(3-hydroxytetradecanoyl)glucosamine + Acyl-carrier protein (R04550, EC 2.3.1.191). Catalysed by UDP-3-O-[3-hydroxymyristoyl] glucosamine N-acyltransferase: lpxD (BSY16_1199).
4) UDP-2,3-bis(3-hydroxytetradecanoyl)glucosamine <=> Lipid X. UDP-2,3-bis(3-hydroxytetradecanoyl)glucosamine + H2O <=> UMP + Lipid X (R04549, EC 3.6.1.54). Catalysed by UDP-2,3-diacylglucosamine hydrolase: BSY16_1202.
5) UDP-2,3-bis(3-hydroxytetradecanoyl)glucosamine + Lipid X <=> Lipid A disaccharide. UDP-2,3-bis(3-hydroxytetradecanoyl)glucosamine + Lipid X <=> UDP + Lipid A disaccharide (R04606, EC 2.4.1.182). Catalysed by lipid-A-disaccharide synthase: lpxB (BSY16_1203).
6) Lipid A disaccharide <=> 2,3,2'3'-Tetrakis(3-hydroxytetradecanoyl)-D-glucosaminyl-1,6-beta-D-glucosamine 1,4'-bisphosphate. ATP + Lipid A disaccharide <=> ADP + 2,3,2'3'-Tetrakis(3-hydroxytetradecanoyl)-D-glucosaminyl-1,6-beta-D-glucosamine 1,4'-bisphosphate (R04657, EC 2.7.1.130). Catalysed by tetraacyldisaccharide 4'-kinase: lpxK (BSY16_2181).
7) 2,3,2'3'-Tetrakis(3-hydroxytetradecanoyl)-D-glucosaminyl-1,6-beta-D-glucosamine 1,4'-bisphosphate <=> 3-Deoxy-D-manno-octulosonyl-lipid IV(A). 2,3,2'3'-Tetrakis(3-hydroxytetradecanoyl)-D-glucosaminyl-1,6-beta-D-glucosamine 1,4'-bisphosphate + CMP-3-deoxy-D-manno-octulosonate <=> 3-Deoxy-D-manno-octulosonyl-lipid IV(A) + CMP (R04658, EC 2.4.99.12). Catalysed by 3-deoxy-D-manno-octulosonic-acid transferase: BSY16_2184.
8) 3-Deoxy-D-manno-octulosonyl-lipid IV(A) <=> KDO2-lipid IVA. 3-Deoxy-D-manno-octulosonyl-lipid IV(A) + CMP-3-deoxy-D-manno-octulosonate <=> KDO2-lipid IVA + CMP (R05074, EC 2.4.99.13). Catalysed by 3-deoxy-D-manno-octulosonic-acid transferase: BSY16_2184.
9) KDO2-lipid IVA <=> Lauroyl-KDO2-lipid IV(A). Dodecanoyl-[acyl-carrier protein] + KDO2-lipid IVA <=> Lauroyl-KDO2-lipid IV(A) + Acyl-carrier protein (R05146, EC 2.3.1.241). Catalysed by Kdo2-lipid IVA lauroyltransferase/acyltransferase: BSY16_804.
10) Lauroyl-KDO2-lipid IV(A) <=> KDO2-lipid A. Reaction R05075. No gene is listed for this step.

Methionine biosynthesis, aspartate => homoserine => methionine (module M00017, partly present)
1) L-Aspartate <=> 4-Phospho-L-aspartate. Reaction R00480 (BSY16_3579), as in step 1 of module M00016.
2) 4-Phospho-L-aspartate <=> L-Aspartate 4-semialdehyde. Reaction R02291 (asd), as in step 2 of module M00016.
3) L-Aspartate 4-semialdehyde <=> L-Homoserine. Reaction R01773 (BSY16_1250, BSY16_6261), as in step 3 of module M00018. Alternatively: Reaction R01775 (BSY16_1250, BSY16_6261), as in step 3 of module M00018.
4) L-Homoserine <=> O-Succinyl-L-homoserine. Succinyl-CoA + L-Homoserine <=> CoA + O-Succinyl-L-homoserine (R01777, EC 2.3.1.46). Catalysed by homoserine O-succinyltransferase/O-acetyltransferase: metA (BSY16_3344).
5) O-Succinyl-L-homoserine <=> L-Cystathionine. Reaction R03260. No gene is listed for this step.
6) From the product of step 3: L-Homoserine <=> O-Phospho-L-homoserine. Reaction R01771 (thrB), as in step 4 of module M00018.
7) O-Phospho-L-homoserine <=> L-Cystathionine. Reaction R13363. No gene is listed for this step.
8) L-Cystathionine <=> L-Homocysteine. L-Cystathionine + H2O <=> L-Homocysteine + Ammonia + Pyruvate (R01286, EC 4.4.1.13). Catalysed by cysteine-S-conjugate beta-lyase: metC (BSY16_1174), metC (BSY16_5977).
9) L-Homocysteine <=> L-Methionine. 5-Methyltetrahydrofolate + L-Homocysteine <=> Tetrahydrofolate + L-Methionine (R00946, EC 2.1.1.13). Catalysed by 5-methyltetrahydrofolate--homocysteine methyltransferase: metH (BSY16_3279), BSY16_755, BSY16_776. Alternatively: 5-Methyltetrahydropteroyltri-L-glutamate + L-Homocysteine <=> Tetrahydropteroyltri-L-glutamate + L-Methionine (R04405, EC 2.1.1.14). Catalysed by 5-methyltetrahydropteroyltriglutamate--homocysteine methyltransferase: metE (BSY16_4316), BSY16_4525.

Cobalamin biosynthesis, cobyrinate a,c-diamide => cobalamin (module M00122, partly present)
1) Cob(II)yrinate a,c diamide <=> Adenosyl cobyrinate a,c diamide. 2 ATP + 2 Cob(II)yrinate a,c diamide + [Reduced NADPH---hemoprotein reductase] <=> 2 Triphosphate + 2 Adenosyl cobyrinate a,c diamide + [Oxidized NADPH---hemoprotein reductase] (R12184, EC 2.5.1.17). Catalysed by cob(I)alamin adenosyltransferase: BSY16_3482; cob(I)alamin adenosyltransferase: cobO (BSY16_788).
2) Adenosyl cobyrinate a,c diamide <=> Adenosyl cobyrinate hexaamide. Adenosyl cobyrinate a,c diamide + 4 L-Glutamine + 4 ATP + 4 H2O <=> Adenosyl cobyrinate hexaamide + 4 L-Glutamate + 4 Orthophosphate + 4 ADP (R05225, EC 6.3.5.10). Catalysed by adenosylcobyric acid synthase: cobQ (BSY16_781).
3) Adenosyl cobyrinate hexaamide <=> Adenosyl cobinamide. ATP + Adenosyl cobyrinate hexaamide + (R)-1-Aminopropan-2-ol <=> ADP + Orthophosphate + Adenosyl cobinamide (R07302, EC 6.3.1.10). Catalysed by cobalamin biosynthesis protein CobC: BSY16_794; adenosylcobinamide-phosphate synthase: cobD (BSY16_795).
4) Adenosyl cobinamide <=> Adenosyl cobinamide phosphate. Adenosyl cobinamide + ATP <=> Adenosyl cobinamide phosphate + ADP (R05221, EC 2.7.1.156). Catalysed by adenosylcobinamide kinase / adenosylcobinamide-phosphate guanylyltransferase: cobP (BSY16_785). Alternatively: Adenosyl cobinamide + GTP <=> Adenosyl cobinamide phosphate + GDP (R06558, EC 2.7.1.156). Catalysed by adenosylcobinamide kinase / adenosylcobinamide-phosphate guanylyltransferase: cobP.
* Alternative to steps 3-4: Adenosyl cobyrinate hexaamide <=> Adenosyl cobinamide phosphate. Adenosyl cobyrinate hexaamide + D-1-Aminopropan-2-ol O-phosphate + ATP <=> Adenosyl cobinamide phosphate + ADP + Orthophosphate (R06529, EC 6.3.1.10). Catalysed by cobalamin biosynthesis protein CobC: BSY16_794; adenosylcobinamide-phosphate synthase: cobD.
5) Adenosyl cobinamide phosphate <=> Adenosine-GDP-cobinamide. Adenosyl cobinamide phosphate + GTP <=> Adenosine-GDP-cobinamide + Diphosphate (R05222, EC 2.7.7.62). Catalysed by adenosylcobinamide kinase / adenosylcobinamide-phosphate guanylyltransferase: cobP.
6) New starting compound: Dimethylbenzimidazole <=> N1-(5-Phospho-alpha-D-ribosyl)-5,6-dimethylbenzimidazole. Nicotinate D-ribonucleotide + Dimethylbenzimidazole <=> Nicotinate + N1-(5-Phospho-alpha-D-ribosyl)-5,6-dimethylbenzimidazole + H+ (R04148, EC 2.4.2.21). Catalysed by nicotinate-nucleotide--dimethylbenzimidazole phosphoribosyltransferase: cobT (BSY16_841).
7) N1-(5-Phospho-alpha-D-ribosyl)-5,6-dimethylbenzimidazole <=> alpha-Ribazole. Reaction R04594. No gene is listed for this step.
8) Adenosine-GDP-cobinamide + alpha-Ribazole <=> Cobamide coenzyme. Cobamide coenzyme + GMP <=> Adenosine-GDP-cobinamide + alpha-Ribazole (R05223, EC 2.7.8.26). Catalysed by adenosylcobinamide-GDP ribazoletransferase: BSY16_840.

Riboflavin biosynthesis, plants and bacteria, GTP => riboflavin/FMN/FAD (module M00125, partly present)
1) GTP <=> 2,5-Diamino-6-(5-phospho-D-ribosylamino)pyrimidin-4(3H)-one. GTP + 4 H2O <=> Formate + 2,5-Diamino-6-(5-phospho-D-ribosylamino)pyrimidin-4(3H)-one + 2 Orthophosphate (R00425, EC 3.5.4.25). Catalysed by 3,4-dihydroxy 2-butanone 4-phosphate synthase / GTP cyclohydrolase II: ribB (BSY16_2079).
2) 2,5-Diamino-6-(5-phospho-D-ribosylamino)pyrimidin-4(3H)-one <=> 5-Amino-6-(5'-phosphoribosylamino)uracil. 2,5-Diamino-6-(5-phospho-D-ribosylamino)pyrimidin-4(3H)-one + H2O <=> 5-Amino-6-(5'-phosphoribosylamino)uracil + Ammonia (R03459, EC 3.5.4.26). Catalysed by diaminohydroxyphosphoribosylaminopyrimidine deaminase / 5-amino-6-(5-phosphoribosylamino)uracil reductase: ribD (BSY16_1628).
3) 5-Amino-6-(5'-phosphoribosylamino)uracil <=> 5-Amino-6-(5'-phospho-D-ribitylamino)uracil. 5-Amino-6-(5'-phospho-D-ribitylamino)uracil + NADP+ <=> 5-Amino-6-(5'-phosphoribosylamino)uracil + NADPH + H+ (R03458, EC 1.1.1.193). Catalysed by diaminohydroxyphosphoribosylaminopyrimidine deaminase / 5-amino-6-(5-phosphoribosylamino)uracil reductase: ribD.
4) 5-Amino-6-(5'-phospho-D-ribitylamino)uracil <=> 5-Amino-6-(1-D-ribitylamino)uracil. Reaction R07280. No gene is listed for this step.
5) New starting compound: D-Ribulose 5-phosphate <=> L-3,4-Dihydroxybutan-2-one 4-phosphate. D-Ribulose 5-phosphate <=> L-3,4-Dihydroxybutan-2-one 4-phosphate + Formate (R07281, EC 4.1.99.12). Catalysed by 3,4-dihydroxy 2-butanone 4-phosphate synthase / GTP cyclohydrolase II: ribB.
6) 5-Amino-6-(1-D-ribitylamino)uracil + L-3,4-Dihydroxybutan-2-one 4-phosphate <=> 6,7-Dimethyl-8-(D-ribityl)lumazine. 5-Amino-6-(1-D-ribitylamino)uracil + L-3,4-Dihydroxybutan-2-one 4-phosphate <=> 6,7-Dimethyl-8-(D-ribityl)lumazine + 2 H2O + Orthophosphate (R04457, EC 2.5.1.78). Catalysed by 6,7-dimethyl-8-ribityllumazine synthase: ribH (BSY16_1624), ribH1 (BSY16_569).
7) 6,7-Dimethyl-8-(D-ribityl)lumazine <=> Riboflavin. 2 6,7-Dimethyl-8-(D-ribityl)lumazine <=> Riboflavin + 5-Amino-6-(1-D-ribitylamino)uracil (R00066, EC 2.5.1.9). Catalysed by riboflavin synthase: ribE (BSY16_1627).
8) Riboflavin <=> FMN. ATP + Riboflavin <=> ADP + FMN (R00549, EC 2.7.1.26). Catalysed by riboflavin kinase / FMN adenylyltransferase: ribF (BSY16_2196), BSY16_4608.
9) FMN <=> FAD. ATP + FMN <=> Diphosphate + FAD (R00161, EC 2.7.7.2). Catalysed by riboflavin kinase / FMN adenylyltransferase: ribF, BSY16_4608.

C5 isoprenoid biosynthesis, non-mevalonate pathway (module M00096, partly present)
1) D-Glyceraldehyde 3-phosphate + Pyruvate <=> 1-Deoxy-D-xylulose 5-phosphate. Pyruvate + D-Glyceraldehyde 3-phosphate <=> 1-Deoxy-D-xylulose 5-phosphate + CO2 (R05636, EC 2.2.1.7). Catalysed by 1-deoxy-D-xylulose-5-phosphate synthase: dxs (BSY16_2102).
2) 1-Deoxy-D-xylulose 5-phosphate <=> 2-C-Methyl-D-erythritol 4-phosphate. 2-C-Methyl-D-erythritol 4-phosphate + NADP+ <=> 1-Deoxy-D-xylulose 5-phosphate + NADPH + H+ (R05688, EC 1.1.1.267). Catalysed by 1-deoxy-D-xylulose-5-phosphate reductoisomerase: dxr (BSY16_3541).
3) 2-C-Methyl-D-erythritol 4-phosphate <=> 4-(Cytidine 5'-diphospho)-2-C-methyl-D-erythritol. 2-C-Methyl-D-erythritol 4-phosphate + CTP <=> 4-(Cytidine 5'-diphospho)-2-C-methyl-D-erythritol + Diphosphate (R05633, EC 2.7.7.60). Catalysed by 2-C-methyl-D-erythritol 4-phosphate cytidylyltransferase / 2-C-methyl-D-erythritol 2,4-cyclodiphosphate synthase: ispD (BSY16_1068).
4) 4-(Cytidine 5'-diphospho)-2-C-methyl-D-erythritol <=> 2-Phospho-4-(cytidine 5'-diphospho)-2-C-methyl-D-erythritol. 4-(Cytidine 5'-diphospho)-2-C-methyl-D-erythritol + ATP <=> 2-Phospho-4-(cytidine 5'-diphospho)-2-C-methyl-D-erythritol + ADP (R05634, EC 2.7.1.148). Catalysed by 4-diphosphocytidyl-2-C-methyl-D-erythritol kinase: ispE (BSY16_2150).
5) 2-Phospho-4-(cytidine 5'-diphospho)-2-C-methyl-D-erythritol <=> 2-C-Methyl-D-erythritol 2,4-cyclodiphosphate. 2-Phospho-4-(cytidine 5'-diphospho)-2-C-methyl-D-erythritol <=> 2-C-Methyl-D-erythritol 2,4-cyclodiphosphate + CMP (R05637, EC 4.6.1.12). Catalysed by 2-C-methyl-D-erythritol 4-phosphate cytidylyltransferase / 2-C-methyl-D-erythritol 2,4-cyclodiphosphate synthase: ispD.
6) 2-C-Methyl-D-erythritol 2,4-cyclodiphosphate <=> 1-Hydroxy-2-methyl-2-butenyl 4-diphosphate. 2-C-Methyl-D-erythritol 2,4-cyclodiphosphate + 2 Reduced ferredoxin <=> 1-Hydroxy-2-methyl-2-butenyl 4-diphosphate + H2O + 2 Oxidized ferredoxin (R08689, EC 1.17.7.1). Catalysed by (E)-4-hydroxy-3-methylbut-2-enyl-diphosphate synthase: ispG (BSY16_3370). Alternatively: 1-Hydroxy-2-methyl-2-butenyl 4-diphosphate + H2O + Oxidized flavodoxin <=> 2-C-Methyl-D-erythritol 2,4-cyclodiphosphate + Reduced flavodoxin (R10859, EC 1.17.7.3). Catalysed by (E)-4-hydroxy-3-methylbut-2-enyl-diphosphate synthase: ispG.
7) 1-Hydroxy-2-methyl-2-butenyl 4-diphosphate <=> Isopentenyl diphosphate. 1-Hydroxy-2-methyl-2-butenyl 4-diphosphate + 2 Reduced ferredoxin + 2 H+ <=> Isopentenyl diphosphate + 2 Oxidized ferredoxin + H2O (R05884, EC 1.17.7.4). Catalysed by 4-hydroxy-3-methylbut-2-en-1-yl diphosphate reductase: ispH (BSY16_2055).
8) Isopentenyl diphosphate <=> Dimethylallyl diphosphate. Reaction R01123. No gene is listed for this step.

Pimeloyl-ACP biosynthesis, BioC-BioH pathway, malonyl-ACP => pimeloyl-ACP (module M00572, partly present)
1) Malonyl-[acyl-carrier protein] <=> Malonyl-[acp] methyl ester. Reaction R09543. No gene is listed for this step.
2) Malonyl-[acp] methyl ester <=> 3-Ketoglutaryl-[acp] methyl ester. Malonyl-[acp] methyl ester + Malonyl-[acyl-carrier protein] <=> 3-Ketoglutaryl-[acp] methyl ester + CO2 + Acyl-carrier protein (R10115, EC 2.3.1.179, 2.3.1.41). Catalysed by 3-oxoacyl-[acyl-carrier-protein] synthase I: BSY16_2574; 3-oxoacyl-[acyl-carrier-protein] synthase II: fabF, BSY16_801, BSY16_802.
3) 3-Ketoglutaryl-[acp] methyl ester <=> 3-Hydroxyglutaryl-[acp] methyl ester. 3-Ketoglutaryl-[acp] methyl ester + NADPH + H+ <=> 3-Hydroxyglutaryl-[acp] methyl ester + NADP+ (R10116, EC 1.1.1.100). Catalysed by 3-oxoacyl-[acyl-carrier protein] reductase: fabG, BSY16_1836, BSY16_3567, BSY16_4119, BSY16_4364, BSY16_4761, BSY16_4762, BSY16_5371, BSY16_6191.
4) 3-Hydroxyglutaryl-[acp] methyl ester <=> Enoylglutaryl-[acp] methyl ester. 3-Hydroxyglutaryl-[acp] methyl ester <=> Enoylglutaryl-[acp] methyl ester + H2O (R10117, EC 4.2.1.59). Catalysed by 3-hydroxyacyl-[acyl-carrier-protein] dehydratase: fabZ, BSY16_800.
5) Enoylglutaryl-[acp] methyl ester <=> Glutaryl-[acp] methyl ester. Enoylglutaryl-[acp] methyl ester + NADPH + H+ <=> Glutaryl-[acp] methyl ester + NADP+ (R10118, EC 1.3.1.10). Catalysed by enoyl-[acyl-carrier protein] reductase I: BSY16_2073, BSY16_2575.
6) Glutaryl-[acp] methyl ester <=> 3-Ketopimeloyl-[acp] methyl ester. Glutaryl-[acp] methyl ester + Malonyl-[acyl-carrier protein] <=> 3-Ketopimeloyl-[acp] methyl ester + CO2 + Acyl-carrier protein (R10119, EC 2.3.1.179, 2.3.1.41). Catalysed by 3-oxoacyl-[acyl-carrier-protein] synthase I: BSY16_2574; 3-oxoacyl-[acyl-carrier-protein] synthase II: fabF, BSY16_801, BSY16_802.
7) 3-Ketopimeloyl-[acp] methyl ester <=> 3-Hydroxypimeloyl-[acp] methyl ester. 3-Ketopimeloyl-[acp] methyl ester + NADPH + H+ <=> 3-Hydroxypimeloyl-[acp] methyl ester + NADP+ (R10120, EC 1.1.1.100). Catalysed by 3-oxoacyl-[acyl-carrier protein] reductase: fabG, BSY16_1836, BSY16_3567, BSY16_4119, BSY16_4364, BSY16_4761, BSY16_4762, BSY16_5371, BSY16_6191.
8) 3-Hydroxypimeloyl-[acp] methyl ester <=> Enoylpimeloyl-[acp] methyl ester. 3-Hydroxypimeloyl-[acp] methyl ester <=> Enoylpimeloyl-[acp] methyl ester + H2O (R10121, EC 4.2.1.59). Catalysed by 3-hydroxyacyl-[acyl-carrier-protein] dehydratase: fabZ, BSY16_800.
9) Enoylpimeloyl-[acp] methyl ester <=> Pimeloyl-[acyl-carrier protein] methyl ester. Enoylpimeloyl-[acp] methyl ester + NADPH + H+ <=> Pimeloyl-[acyl-carrier protein] methyl ester + NADP+ (R10122, EC 1.3.1.10). Catalysed by enoyl-[acyl-carrier protein] reductase I: BSY16_2073, BSY16_2575.
10) Pimeloyl-[acyl-carrier protein] methyl ester <=> Pimeloyl-[acyl-carrier protein]. Reaction R09725. No gene is listed for this step.

Phenylacetate degradation, phenylaxetate => acetyl-CoA/succinyl-CoA (module M00878, partly present)
1) Phenylacetic acid <=> Phenylacetyl-CoA. ATP + Phenylacetic acid + CoA <=> AMP + Diphosphate + Phenylacetyl-CoA (R02539, EC 6.2.1.30). Catalysed by phenylacetate-CoA ligase: paaF (BSY16_3720).
2) Phenylacetyl-CoA <=> 2-(1,2-Epoxy-1,2-dihydrophenyl)acetyl-CoA. Phenylacetyl-CoA + Oxygen + NADPH + H+ <=> 2-(1,2-Epoxy-1,2-dihydrophenyl)acetyl-CoA + H2O + NADP+ (R09838, EC 1.14.13.149). Catalysed by ring-1,2-phenylacetyl-CoA epoxidase subunit PaaA: BSY16_3711, BSY16_3716; ring-1,2-phenylacetyl-CoA epoxidase subunit PaaB: BSY16_3712; ring-1,2-phenylacetyl-CoA epoxidase subunit PaaC: BSY16_3713; ring-1,2-phenylacetyl-CoA epoxidase subunit PaaD: paaJ (BSY16_3714); ring-1,2-phenylacetyl-CoA epoxidase subunit PaaE: BSY16_3715.
3) 2-(1,2-Epoxy-1,2-dihydrophenyl)acetyl-CoA <=> 2-Oxepin-2(3H)-ylideneacetyl-CoA (R09837, EC 5.3.3.18). Catalysed by 2-(1,2-epoxy-1,2-dihydrophenyl)acetyl-CoA isomerase: paaB (BSY16_3722).
4) 2-Oxepin-2(3H)-ylideneacetyl-CoA <=> 3-Oxo-5,6-dehydrosuberyl-CoA semialdehyde. 2-Oxepin-2(3H)-ylideneacetyl-CoA + H2O <=> 3-Oxo-5,6-dehydrosuberyl-CoA semialdehyde (R09836, EC 3.3.2.12). Catalysed by oxepin-CoA hydrolase / 3-oxo-5,6-dehydrosuberyl-CoA semialdehyde dehydrogenase: paaN (BSY16_3717).
5) 3-Oxo-5,6-dehydrosuberyl-CoA semialdehyde <=> 3-Oxo-5,6-dehydrosuberyl-CoA. 3-Oxo-5,6-dehydrosuberyl-CoA semialdehyde + NADP+ + H2O <=> 3-Oxo-5,6-dehydrosuberyl-CoA + NADPH + H+ (R09820, EC 1.2.1.91). Catalysed by oxepin-CoA hydrolase / 3-oxo-5,6-dehydrosuberyl-CoA semialdehyde dehydrogenase: paaN.
6) 3-Oxo-5,6-dehydrosuberyl-CoA <=> 5-Carboxy-2-pentenoyl-CoA. 3-Oxo-5,6-dehydrosuberyl-CoA + CoA <=> 5-Carboxy-2-pentenoyl-CoA + Acetyl-CoA (R09839, EC 2.3.1.223). Catalysed by 2-(1,2-epoxy-1,2-dihydrophenyl)acetyl-CoA isomerase: paaB.
7) 5-Carboxy-2-pentenoyl-CoA <=> (3S)-3-Hydroxyadipyl-CoA. 5-Carboxy-2-pentenoyl-CoA + H2O <=> (3S)-3-Hydroxyadipyl-CoA (R06942, EC 4.2.1.17). Catalysed by enoyl-CoA hydratase: BSY16_2810; 3-hydroxyacyl-CoA dehydrogenase / enoyl-CoA hydratase / 3-hydroxybutyryl-CoA epimerase: BSY16_2683.
8) (3S)-3-Hydroxyadipyl-CoA <=> 3-Oxoadipyl-CoA. (3S)-3-Hydroxyadipyl-CoA + NAD+ <=> 3-Oxoadipyl-CoA + NADH + H+ (R06941, EC 1.1.1.157, 1.1.1.35). Catalysed by 3-hydroxybutyryl-CoA dehydrogenase: BSY16_3486; 3-hydroxyacyl-CoA dehydrogenase / enoyl-CoA hydratase / 3-hydroxybutyryl-CoA epimerase: BSY16_2683.
9) 3-Oxoadipyl-CoA <=> Succinyl-CoA. Reaction R00829. No gene is listed for this step.

Ubiquinone biosynthesis, O2-independent, prokaryotes, chorismate (+ polyprenyl-PP) => ubiquinol (module M00989, partly present)
1) Chorismate <=> 4-Hydroxybenzoate. Reaction R01302. No gene is listed for this step.
2) 4-Hydroxybenzoate + all-trans-Polyprenyl diphosphate <=> 4-Hydroxy-3-polyprenylbenzoate. all-trans-Polyprenyl diphosphate + 4-Hydroxybenzoate <=> 4-Hydroxy-3-polyprenylbenzoate + Diphosphate (R05000, EC 2.5.1.39). Catalysed by 4-hydroxybenzoate polyprenyltransferase: ubiA (BSY16_2129).
3) 4-Hydroxy-3-polyprenylbenzoate <=> 2-Polyprenylphenol. 2-Polyprenylphenol + CO2 <=> 4-Hydroxy-3-polyprenylbenzoate (R04985, EC 4.1.1.98). Catalysed by 4-hydroxy-3-polyprenylbenzoate decarboxylase: BSY16_4314; flavin prenyltransferase: BSY16_1108, BSY16_4315.
4) 2-Polyprenylphenol <=> 2-Polyprenyl-6-hydroxyphenol. 2-Polyprenylphenol + Prephenate + Acceptor <=> 2-Polyprenyl-6-hydroxyphenol + Phenylpyruvate + CO2 + Reduced acceptor (R13439, EC 1.97.1.15). Catalysed by 2-(all-trans-polyprenyl)phenol 6-hydroxylase (prephenate) UbiU: BSY16_4312; 2-(all-trans-polyprenyl)phenol 6-hydroxylase (prephenate) UbiV: BSY16_4311.
5) 2-Polyprenyl-6-hydroxyphenol <=> 2-Polyprenyl-6-methoxyphenol. 2-Polyprenyl-6-hydroxyphenol + S-Adenosyl-L-methionine <=> 2-Polyprenyl-6-methoxyphenol + S-Adenosyl-L-homocysteine (R08769, EC 2.1.1.222). Catalysed by 2-polyprenyl-6-hydroxyphenyl methylase / 3-demethylubiquinone-9 3-methyltransferase: ubiG (BSY16_3455).
6) 2-Polyprenyl-6-methoxyphenol <=> 2-Methoxy-6-all-trans-polyprenyl-1,4-benzoquinol. 2-Polyprenyl-6-methoxyphenol + Prephenate + Acceptor <=> 2-Methoxy-6-all-trans-polyprenyl-1,4-benzoquinol + Phenylpyruvate + CO2 + Reduced acceptor (R13440, EC 1.97.1.15). Catalysed by 2-(all-trans-polyprenyl)phenol 6-hydroxylase (prephenate) UbiU: BSY16_4312; 2-(all-trans-polyprenyl)phenol 6-hydroxylase (prephenate) UbiV: BSY16_4311.
7) 2-Methoxy-6-all-trans-polyprenyl-1,4-benzoquinol <=> 5-Methoxy-2-methyl-3-(all-trans-polyprenyl)benzene-1,4-diol. S-Adenosyl-L-methionine + 2-Methoxy-6-all-trans-polyprenyl-1,4-benzoquinol <=> S-Adenosyl-L-homocysteine + 5-Methoxy-2-methyl-3-(all-trans-polyprenyl)benzene-1,4-diol (R09737, EC 2.1.1.201). Catalysed by demethylmenaquinone methyltransferase / 2-methoxy-6-polyprenyl-1,4-benzoquinol methylase: BSY16_2812.
8) 5-Methoxy-2-methyl-3-(all-trans-polyprenyl)benzene-1,4-diol <=> 3-Demethylubiquinol. 5-Methoxy-2-methyl-3-(all-trans-polyprenyl)benzene-1,4-diol + Prephenate + Acceptor <=> 3-Demethylubiquinol + Phenylpyruvate + CO2 + Reduced acceptor (R13441, EC 1.97.1.15). Catalysed by 2-(all-trans-polyprenyl)phenol 6-hydroxylase (prephenate) UbiU: BSY16_4312; 2-(all-trans-polyprenyl)phenol 6-hydroxylase (prephenate) UbiV: BSY16_4311.
9) 3-Demethylubiquinol <=> Ubiquinol. S-Adenosyl-L-methionine + 3-Demethylubiquinol <=> S-Adenosyl-L-homocysteine + Ubiquinol (R12657, EC 2.1.1.64). Catalysed by 2-polyprenyl-6-hydroxyphenyl methylase / 3-demethylubiquinone-9 3-methyltransferase: ubiG.

De novo pyrimidine biosynthesis, glutamine (+ PRPP) => UMP (module M00051, partly present)
1) L-Glutamine <=> Carbamoyl phosphate. 2 ATP + L-Glutamine + HCO3- + H2O <=> 2 ADP + Orthophosphate + L-Glutamate + Carbamoyl phosphate (R00575, EC 6.3.5.5). Catalysed by carbamoyl-phosphate synthase large subunit: carB (BSY16_410); carbamoyl-phosphate synthase small subunit: carA (BSY16_424).
2) Carbamoyl phosphate <=> N-Carbamoyl-L-aspartate. Carbamoyl phosphate + L-Aspartate <=> Orthophosphate + N-Carbamoyl-L-aspartate (R01397, EC 2.1.3.2). Catalysed by aspartate carbamoyltransferase catalytic subunit: pyrB (BSY16_1510).
3) N-Carbamoyl-L-aspartate <=> (S)-Dihydroorotate. (S)-Dihydroorotate + H2O <=> N-Carbamoyl-L-aspartate (R01993, EC 3.5.2.3). Catalysed by dihydroorotase: pyrC (BSY16_1511), pyrC (BSY16_2956), BSY16_5814.
4) (S)-Dihydroorotate <=> Orotate. (S)-Dihydroorotate + Quinone <=> Orotate + Hydroquinone (R01868, EC 1.3.5.2). Catalysed by dihydroorotate dehydrogenase: pyrD (BSY16_2662).
5) Orotate + 5-Phospho-alpha-D-ribose 1-diphosphate <=> Orotidine 5'-phosphate. Orotidine 5'-phosphate + Diphosphate <=> Orotate + 5-Phospho-alpha-D-ribose 1-diphosphate (R01870, EC 2.4.2.10). Catalysed by orotate phosphoribosyltransferase: pyrE (BSY16_2723).
6) Orotidine 5'-phosphate <=> UMP. Orotidine 5'-phosphate <=> UMP + CO2 (R00965, EC 4.1.1.23). Catalysed by orotidine-5'-phosphate decarboxylase: pyrF (BSY16_2841).

Lysine degradation, bacteria, L-lysine => D-lysine => succinate (module M00960, partly present)
1) L-Lysine <=> D-Lysine. Reaction R00460. No gene is listed for this step.
2) D-Lysine <=> 6-Amino-2-oxohexanoate (R13034). Catalysed by D-lysine oxidase: BSY16_3257, BSY16_454.
3) 6-Amino-2-oxohexanoate <=> Delta1-Piperideine-2-carboxylate. 6-Amino-2-oxohexanoate <=> Delta1-Piperideine-2-carboxylate + H2O (R04175). Non-enzymatic.
4) Delta1-Piperideine-2-carboxylate <=> L-Pipecolate. L-Pipecolate + NADP+ <=> Delta1-Piperideine-2-carboxylate + NADPH + H+ (R02203, EC 1.5.1.21). Catalysed by delta1-piperideine-2-carboxylate reductase: BSY16_2976.
5) L-Pipecolate <=> (S)-2,3,4,5-Tetrahydropyridine-2-carboxylate. (S)-2,3,4,5-Tetrahydropyridine-2-carboxylate <=> L-Pipecolate (R08414). Catalysed by L-pipecolate oxidase: BSY16_3265, BSY16_4800.
6) (S)-2,3,4,5-Tetrahydropyridine-2-carboxylate <=> L-2-Aminoadipate 6-semialdehyde. Reaction R02317. No gene is listed for this step.
7) L-2-Aminoadipate 6-semialdehyde <=> L-2-Aminoadipate (R13037). Catalysed by L-aminoadipate-semialdehyde dehydrogenase: BSY16_3261.
8) L-2-Aminoadipate <=> 2-Oxoadipate. Reaction R01939. No gene is listed for this step.
9) 2-Oxoadipate <=> (R)-2-Hydroxyglutarate. 2-Oxoadipate + Oxygen <=> (R)-2-Hydroxyglutarate + CO2 (R13011, EC 1.13.11.93). Catalysed by 2-oxoadipate dioxygenase/decarboxylase: BSY16_3263.
10) (R)-2-Hydroxyglutarate <=> 2-Oxoglutarate (R13036, EC 1.1.-.-). Catalysed by (R)-2-hydroxyglutarate dehydrogenase: BSY16_4942.
11) 2-Oxoglutarate <=> Succinate. Reaction R12216. No gene is listed for this step.

NAD biosynthesis, tryptophan => quinolinate => NAD (module M00912, partly present)
1) L-Tryptophan <=> L-Formylkynurenine. L-Tryptophan + Oxygen <=> L-Formylkynurenine (R00678, EC 1.13.11.11). Catalysed by tryptophan 2,3-dioxygenase: kynA (BSY16_4339).
2) L-Formylkynurenine <=> L-Kynurenine. L-Formylkynurenine + H2O <=> Formate + L-Kynurenine (R01959, EC 3.5.1.9). Catalysed by arylformamidase: BSY16_4337.
3) L-Kynurenine <=> 3-Hydroxy-L-kynurenine. Reaction R01960. No gene is listed for this step.
4) 3-Hydroxy-L-kynurenine <=> 3-Hydroxyanthranilate. 3-Hydroxy-L-kynurenine + H2O <=> 3-Hydroxyanthranilate + L-Alanine (R02668, EC 3.7.1.3). Catalysed by kynureninase: kynU (BSY16_4346).
5) 3-Hydroxyanthranilate <=> 2-Amino-3-carboxymuconate semialdehyde. Reaction R02665. No gene is listed for this step.
6) 2-Amino-3-carboxymuconate semialdehyde <=> Quinolinate. Quinolinate + H2O <=> 2-Amino-3-carboxymuconate semialdehyde (R04293). Non-enzymatic.
7) Quinolinate <=> Nicotinate D-ribonucleotide. Reaction R03348 (nadC), as in step 3 of module M00115.
8) Nicotinate D-ribonucleotide <=> Deamino-NAD+. Reaction R03005 (nadD), as in step 4 of module M00115.
9) Deamino-NAD+ <=> NAD+. Reaction R00189 (nadE), as in step 5 of module M00115.

Pyridoxal phosphate biosynthesis, erythrose-4P => pyridoxal-P (module M00124, partly present)
1) D-Erythrose 4-phosphate <=> 4-Phospho-D-erythronate. Reaction R01825. No gene is listed for this step.
2) 4-Phospho-D-erythronate <=> 2-Oxo-3-hydroxy-4-phosphobutanoate. Reaction R04210. No gene is listed for this step.
3) 2-Oxo-3-hydroxy-4-phosphobutanoate <=> O-Phospho-4-hydroxy-L-threonine. O-Phospho-4-hydroxy-L-threonine + 2-Oxoglutarate <=> 2-Oxo-3-hydroxy-4-phosphobutanoate + L-Glutamate (R05085, EC 2.6.1.52). Catalysed by phosphoserine aminotransferase: BSY16_3952.
4) O-Phospho-4-hydroxy-L-threonine <=> 2-Amino-3-oxo-4-phosphonooxybutyrate. O-Phospho-4-hydroxy-L-threonine + NAD+ <=> 2-Amino-3-oxo-4-phosphonooxybutyrate + NADH + H+ (R05681, EC 1.1.1.262). Catalysed by 4-hydroxythreonine-4-phosphate dehydrogenase: pdxA (BSY16_1700).
5) 2-Amino-3-oxo-4-phosphonooxybutyrate <=> 3-Amino-2-oxopropyl phosphate. 2-Amino-3-oxo-4-phosphonooxybutyrate <=> 3-Amino-2-oxopropyl phosphate + CO2 (R07406, EC 1.1.1.262). Catalysed by 4-hydroxythreonine-4-phosphate dehydrogenase: pdxA.
6) 3-Amino-2-oxopropyl phosphate <=> Pyridoxine phosphate. 3-Amino-2-oxopropyl phosphate + 1-Deoxy-D-xylulose 5-phosphate <=> Pyridoxine phosphate + Orthophosphate + 2 H2O (R05838, EC 2.6.99.2). Catalysed by pyridoxine 5-phosphate synthase: pdxJ (BSY16_718).
